N10-formyl-tetrahydrofolate biosynthesis in an organism or community that the file does not name
Subsystem of filtered-Reactions.tbl (DriesClose/Validation-PaRMMoSaHN), a genome-scale metabolic model of an organism or community that the file does not name. It holds 12 reactions and 4 genes.

1. 5,10-methylenetetrahydrofolate:NADP+ oxidoreductase, EC 1.5.1.5
   NADP + 5-10-Methylenetetrahydrofolate <-> NADPH + 5-10-Methenyltetrahydrofolate  (cytosol)
   Genes: KDHFCO_08795

2. 5,10-Methenyltetrahydrofolate 5-hydrolase(decyclizing), EC 3.5.4.9
   H2O + 5-10-Methenyltetrahydrofolate <-> H+ + 10-Formyltetrahydrofolate  (cytosol)
   Genes: KDHFCO_08795

3. 5,10-Methylenetetrahydrofolate:dUMP C-methyltransferase, EC 2.1.1.45
   5-10-Methylenetetrahydrofolate + dUMP -> Dihydrofolate + dTMP  (cytosol)
   Genes: KDHFCO_05035

4. TMDSf, EC 2.1.1.45
   5-10-Methylenetetrahydrofolate + dUMP + FMNH2 <-> H+ + FMN + Tetrahydrofolate + dTMP  (cytosol)
   Genes: KDHFCO_05035

5. 5,6,7,8-Tetrahydrofolate:NAD+ oxidoreductase, EC 1.5.1.3, 1.5.1.4
   NAD + Tetrahydrofolate <-> H+ + NADH + Dihydrofolate  (cytosol)
   Genes: KDHFCO_07035

6. 5,6,7,8-Tetrahydrofolate:NADP+ oxidoreductase, EC 1.5.1.3, 1.5.1.4
   NADP + Tetrahydrofolate <-> H+ + NADPH + Dihydrofolate  (cytosol)
   Genes: KDHFCO_07035

7. Dihydrofolate:NAD+ oxidoreductase, EC 1.5.1.3, 1.5.1.4
   NAD + Dihydrofolate <-> H+ + NADH + Folate  (cytosol)
   Genes: KDHFCO_07035

8. Dihydrofolate:NADP+ oxidoreductase, EC 1.5.1.3, 1.5.1.4
   H+ + NADPH + Folate -> NADP + Dihydrofolate  (cytosol)
   Genes: KDHFCO_07035

9. 5,6,7,8-tetrahydrofolate:NADP+ oxidoreductase, EC 1.5.1.3, 1.5.1.4
   2 H+ + 2 NADPH + Folate -> 2 NADP + Tetrahydrofolate  (cytosol)
   Genes: KDHFCO_07035

10. 5,10-Methylenetetrahydrofolate:glycine hydroxymethyltransferase, EC 2.1.2.1
   H2O + Glycine + 5-10-Methylenetetrahydrofolate <-> L-Serine + Tetrahydrofolate  (cytosol)
   Genes: KDHFCO_02995

11. 5,10-methylenetetrahydromethanopterin:glycine hydroxymethyltransferase, EC 2.1.2.1
   L-Serine + H4MPT -> H2O + Glycine + 5,10-Methylenetetrahydromethanopterin  (cytosol)
   Genes: KDHFCO_02995

12. 5,6,7,8-Tetrahydrofolate:NAD+ oxidoreductase, EC 1.5.1.3, 1.5.1.4
   2 H+ + 2 NADH + Folate -> 2 NAD + Tetrahydrofolate  (cytosol)
   Genes: KDHFCO_07035

Genes: KDHFCO_07035, KDHFCO_02995, KDHFCO_08795, KDHFCO_05035